Purine and Pyrimidine Biosynthesis in Escherichia coli str. K-12 substr. MG1655
Subsystem of OAcetModel (HelgeMonsson/MasterThesis), a genome-scale metabolic model of Escherichia coli str. K-12 substr. MG1655. It holds 29 reactions and 25 genes.
The model file names no subsystems; reactions are grouped by the subsystem or pathway that their identifiers have in BiGG, VMH, KEGG or MetaCyc, so a group may be only a fragment of its pathway.

1. Phosphoribosylaminoimidazole carboxylase (mutase rxn) (AIRC3), EC 5.4.99.18
   5-amino-1-(5-phospho-D-ribosyl)imidazole-4-carboxylate ⇌ 5-phosphoribosyl-5-carboxyaminoimidazole  (cytosol)
   Genes: purE [b0523]

2. Aspartate carbamoyltransferase (ASPCT), EC 2.1.3.2
   L-Aspartate + Carbamoyl phosphate → N-Carbamoyl-L-aspartate + H+ + Phosphate  (cytosol)
   Genes: (pyrI [b4244] and pyrB [b4245]) or pyrB [b4245]

3. Dihydroorotase (DHORTS), EC 3.5.2.3
   (S)-Dihydroorotate + H2O ⇌ N-Carbamoyl-L-aspartate + H+  (cytosol)
   Genes: pyrC [b1062]

4. CTP synthase (glutamine) (CTPS2), EC 6.3.4.2
   ATP + L-Glutamine + H2O + UTP → ADP + CTP + L-Glutamate + 2 H+ + Phosphate  (cytosol)
   Genes: pyrG [b2780]

5. Dihydoorotic acid dehydrogenase (quinone8) (DHORD2)
   (S)-Dihydroorotate + Ubiquinone-8 → Orotate + Ubiquinol-8  (cytosol)
   Genes: pyrD [b0945]

6. Orotate phosphoribosyltransferase (ORPT), EC 2.4.2.10
   Orotidine 5'-phosphate + Diphosphate ⇌ Orotate + 5-Phospho-alpha-D-ribose 1-diphosphate  (cytosol)
   Genes: pyrE [b3642]

7. Glutamine phosphoribosyldiphosphate amidotransferase (GLUPRT), EC 2.4.2.14
   L-Glutamine + H2O + 5-Phospho-alpha-D-ribose 1-diphosphate → L-Glutamate + Diphosphate + 5-Phospho-beta-D-ribosylamine  (cytosol)
   Genes: purF [b2312]

8. Phosphoribosylglycinamide synthase (PRAGSr), EC 6.3.4.13
   ATP + Glycine + 5-Phospho-beta-D-ribosylamine ⇌ ADP + N1-(5-Phospho-D-ribosyl)glycinamide + H+ + Phosphate  (cytosol)
   Genes: purD [b4005]

9. Phosphoribosylglycinamide formyltransferase (GARFT), EC 2.1.2.2
   10-Formyltetrahydrofolate + N1-(5-Phospho-D-ribosyl)glycinamide ⇌ N2-Formyl-N1-(5-phospho-D-ribosyl)glycinamide + H+ + 5,6,7,8-Tetrahydrofolate  (cytosol)
   Genes: purN [b2500]

10. Phosphoribosylformylglycinamidine synthase (PRFGS), EC 6.3.5.3
   ATP + N2-Formyl-N1-(5-phospho-D-ribosyl)glycinamide + L-Glutamine + H2O → ADP + 2-(Formamido)-N1-(5-phospho-D-ribosyl)acetamidine + L-Glutamate + H+ + Phosphate  (cytosol)
   Genes: purL [b2557]

11. Phosphoribosylaminoimidazole synthase (PRAIS), EC 6.3.3.1
   ATP + 2-(Formamido)-N1-(5-phospho-D-ribosyl)acetamidine → ADP + 5-amino-1-(5-phospho-D-ribosyl)imidazole + 2 H+ + Phosphate  (cytosol)
   Genes: purM [b2499]

12. Phosphoribosylaminoimidazole carboxylase (AIRC2), EC 6.3.4.18
   5-amino-1-(5-phospho-D-ribosyl)imidazole + ATP + Bicarbonate → 5-phosphoribosyl-5-carboxyaminoimidazole + ADP + H+ + Phosphate  (cytosol)
   Genes: purK [b0522]

13. Phosphoribosylaminoimidazolecarboxamide formyltransferase (AICART), EC 2.1.2.3
   10-Formyltetrahydrofolate + 5-Amino-1-(5-Phospho-D-ribosyl)imidazole-4-carboxamide ⇌ 5-Formamido-1-(5-phospho-D-ribosyl)imidazole-4-carboxamide + 5,6,7,8-Tetrahydrofolate  (cytosol)
   Genes: purH [b4006]

14. IMP cyclohydrolase (IMPC), EC 2.1.2.3, 3.5.4.10
   H2O + IMP ⇌ 5-Formamido-1-(5-phospho-D-ribosyl)imidazole-4-carboxamide  (cytosol)
   Genes: purH [b4006]

15. GAR transformylase-T (GART), EC 2.1.2, 2.1.2.-
   ATP + Formate + N1-(5-Phospho-D-ribosyl)glycinamide → ADP + N2-Formyl-N1-(5-phospho-D-ribosyl)glycinamide + H+ + Phosphate  (cytosol)
   Genes: purT [b1849]

16. Dihydroorotic acid (menaquinone-8) (DHORD5)
   (S)-Dihydroorotate + Menaquinone 8 → Menaquinol 8 + Orotate  (cytosol)
   Genes: pyrD [b0945]

17. Orotidine-5'-phosphate decarboxylase (OMPDC), EC 4.1.1.23
   H+ + Orotidine 5'-phosphate → CO2 + UMP  (cytosol)
   Genes: pyrF [b1281]

18. Purine Nucleoside Phorphoramidase (PNSPA)
   GMP-N-?-(N-?-acetyl lysine methyl ester) 5'-phosphoramidate + H2O → GMP + N-?-acetyl lysine methyl ester  (cytosol)
   Genes: hinT [b1103]

19. GMP reductase (GMPR), EC 1.7.1.7
   GMP + 2 H+ + NADPH → IMP + NADP+ + Ammonium  (cytosol)
   Genes: guaC [b0104]

20. Adenylosuccinate synthase (ADSS), EC 6.3.4.4
   L-Aspartate + GTP + IMP → N6-(1,2-Dicarboxyethyl)-AMP + GDP + 2 H+ + Phosphate  (cytosol)
   Genes: purA [b4177]

21. Adenylsuccinate lyase (ADSL1r), EC 4.3.2.2
   N6-(1,2-Dicarboxyethyl)-AMP ⇌ AMP + Fumarate  (cytosol)
   Genes: purB [b1131]

22. Adenylosuccinate lyase (ADSL2r), EC 4.3.2.2
   (S)-2-[5-Amino-1-(5-phospho-D-ribosyl)imidazole-4-carboxamido]succinate ⇌ 5-Amino-1-(5-Phospho-D-ribosyl)imidazole-4-carboxamide + Fumarate  (cytosol)
   Genes: purB [b1131]

23. Fumarate dependent DHORD (DHORDfum), EC 1.3.98.1
   (S)-Dihydroorotate + Fumarate → Orotate + Succinate  (cytosol)

24. IMP dehydrogenase (IMPD), EC 1.1.1.205
   H2O + IMP + NAD+ → H+ + NADH + Xanthosine 5'-phosphate  (cytosol)
   Genes: guaB [b2508]

25. GMP synthase (GMPS), EC 6.3.5.2
   ATP + Ammonium + Xanthosine 5'-phosphate → AMP + GMP + 2 H+ + Diphosphate  (cytosol)
   Genes: guaA [b2507]

26. GMP synthase (GMPS2), EC 6.3.5.2
   ATP + L-Glutamine + H2O + Xanthosine 5'-phosphate → AMP + L-Glutamate + GMP + 2 H+ + Diphosphate  (cytosol)
   Genes: guaA [b2507]

27. Phosphoribosylaminoimidazolesuccinocarboxamide synthase (PRASCSi), EC 6.3.2.6
   5-amino-1-(5-phospho-D-ribosyl)imidazole-4-carboxylate + L-Aspartate + ATP → (S)-2-[5-Amino-1-(5-phospho-D-ribosyl)imidazole-4-carboxamido]succinate + ADP + H+ + Phosphate  (cytosol)
   Genes: purC [b2476]

28. Pseudouridine kinase (PSURIK)
   ATP + Pseudouridine → ADP + H+ + Pseudouridine 5 phosphate  (cytosol)
   Genes: psuK [b2166]

29. YUMP synthetase (YUMPS)
   Alpha-D-Ribose 5-phosphate + Uracil ⇌ H2O + Pseudouridine 5 phosphate  (cytosol)
   Genes: psuG [b2165]

Genes: purB, purA, purH, purK, purE, pyrI, pyrB, pyrG, pyrD, pyrC, purN, purT, purF, guaC, guaA, guaB, pyrF, pyrE, hinT, purD, purM, purC, purL, psuK, psuG